One subsystem of bin15.fa_assembly.RAST.mdl (vicru93/Community-scale-metabolic-modelling-in-AD), a genome-scale metabolic model of an organism or community that the file does not name: 6 reactions and 8 genes.
The model file names no subsystems; reactions are grouped by the subsystem or pathway that their identifiers have in BiGG, VMH, KEGG or MetaCyc, so a group may be only a fragment of its pathway.

1. murein D,D-endopeptidase (murein4px4p) (periplasm)
   H2O + two disacharide linked murein units, tetrapeptide corsslinked tetrapeptide (A2pm->D-ala) (middle of chain) <=> two linked disacharide tetrapeptide murein units (uncrosslinked, middle of chain)  (cytosol)
   Genes: bin15.fa_assembly.RAST.CDS.1008_mRNA and bin15.fa_assembly.RAST.CDS.1429_mRNA and bin15.fa_assembly.RAST.CDS.1429 and bin15.fa_assembly.RAST.CDS.1008

2. N-Acetyl-D-glucosamine(anhydrous)N-Acetylmuramyl-tripeptide amidase
   H2O + N-Acetyl-D-glucosamine(anhydrous)N-Acetylmuramyl-tripeptide <=> L-alanine-D-glutamate-meso-2,6-diaminoheptanedioate + N-Acetyl-D-glucosamine(anhydrous)N-Acetylmuramic acid  (cytosol)
   Genes: bin15.fa_assembly.RAST.CDS.529 and bin15.fa_assembly.RAST.CDS.1385 and bin15.fa_assembly.RAST.CDS.1385_mRNA and bin15.fa_assembly.RAST.CDS.529_mRNA

3. anhydrous-N-Acetylmuramyl-tripeptide amidase
   H2O + 1,6-anhydrous-N-Acetylmuramyl-tripeptide <=> L-alanine-D-glutamate-meso-2,6-diaminoheptanedioate + 1,6-anhydrous-N-Acetylmuramate  (cytosol)
   Genes: bin15.fa_assembly.RAST.CDS.529 and bin15.fa_assembly.RAST.CDS.1385 and bin15.fa_assembly.RAST.CDS.1385_mRNA and bin15.fa_assembly.RAST.CDS.529_mRNA

4. anhydrous-N-Acetylmuramyl-tetrapeptide amidase
   H2O + 1,6-anhydrous-N-Acetylmuramyl-tetrapeptide <=> L-alanine-D-glutamate-meso-2,6-diaminoheptanedioate-D-alanine + 1,6-anhydrous-N-Acetylmuramate  (cytosol)
   Genes: bin15.fa_assembly.RAST.CDS.529 and bin15.fa_assembly.RAST.CDS.1385 and bin15.fa_assembly.RAST.CDS.1385_mRNA and bin15.fa_assembly.RAST.CDS.529_mRNA

5. N-Acetyl-D-glucosamine(anhydrous)N-Acetylmuramyl-tetrapeptide amidase
   H2O + N-Acetyl-D-glucosamine(anhydrous)N-Acetylmuramyl-tetrapeptide <=> L-alanine-D-glutamate-meso-2,6-diaminoheptanedioate-D-alanine + N-Acetyl-D-glucosamine(anhydrous)N-Acetylmuramic acid  (cytosol)
   Genes: bin15.fa_assembly.RAST.CDS.529 and bin15.fa_assembly.RAST.CDS.1385 and bin15.fa_assembly.RAST.CDS.1385_mRNA and bin15.fa_assembly.RAST.CDS.529_mRNA

6. murein D,D-endopeptidase (murein4px4px4p) (periplasm)
   H2O + three disacharide linked murein units (tetrapeptide crosslinked tetrapeptide (A2pm->D-ala) & tetrapeptide corsslinked tetrapeptide (A2pm->D-ala)) (middle of chain) <=> three disacharide linked murein units (tetrapeptide crosslinked tetrapeptide (A2pm->D-ala), one uncrosslinked tetrapaptide) (middle of chain)  (cytosol)
   Genes: bin15.fa_assembly.RAST.CDS.1008_mRNA and bin15.fa_assembly.RAST.CDS.1429_mRNA and bin15.fa_assembly.RAST.CDS.1429 and bin15.fa_assembly.RAST.CDS.1008

Genes: bin15.fa_assembly.RAST.CDS.1008_mRNA, bin15.fa_assembly.RAST.CDS.1429_mRNA, bin15.fa_assembly.RAST.CDS.1429, bin15.fa_assembly.RAST.CDS.1008, bin15.fa_assembly.RAST.CDS.529, bin15.fa_assembly.RAST.CDS.1385, bin15.fa_assembly.RAST.CDS.1385_mRNA, bin15.fa_assembly.RAST.CDS.529_mRNA

Subsystem: Murein Recycling